protein (wtscott31/megasphaera-mjr8396c-gem): CMP phosphorylation
Organism: an organism or community that the file does not name
3 reactions and 1 gene.

1. ATP:UMP phosphotransferase (rxn00119_c0), EC 2.7.4.22, 2.7.4.14
   H+ + ATP + UMP <=> ADP + UDP  (cytosol)
   Genes: WP_003809324.1
   KEGG R00158; MetaNetX MNXR105118

2. ATP:CMP phosphotransferase (rxn00364_c0), EC 2.7.4.22, 2.7.4.14
   H+ + ATP + CMP => ADP + CDP  (cytosol)
   Genes: WP_003809324.1
   KEGG R00512; MetaNetX MNXR97047

3. ATP:dCMP phosphotransferase (rxn01219_c0), EC 2.7.4.22, 2.7.4.14
   H+ + ATP + dCMP <=> ADP + dCDP  (cytosol)
   Genes: WP_003809324.1
   KEGG R01665; MetaNetX MNXR97053